P3_E10 (Mvgnu/glyclact): Glycolysis / Gluconeogenesis
Organism: an organism or community that the file does not name
21 reactions and 44 genes.
The model file names no subsystems; reactions are grouped by the subsystem or pathway that their identifiers have in BiGG, VMH, KEGG or MetaCyc, so a group may be only a fragment of its pathway.

1. Enolase, EC 4.2.1.11
   D-Glycerate 2-phosphate ⇌ H2O + Phosphoenolpyruvate  (cytosol)
   Genes: CIOKGNMK_04667

2. Pyruvate kinase, EC 2.7.1.40
   ADP + H+ + Phosphoenolpyruvate → ATP + Pyruvate  (cytosol)
   Genes: CIOKGNMK_01484 or CIOKGNMK_03711 or CIOKGNMK_04014

3. L-lactate dehydrogenase, EC 1.1.1.27
   L-Lactate + NAD+ ⇌ H+ + NADH + Pyruvate  (cytosol)
   Genes: CIOKGNMK_02807

4. Pyruvate dehydrogenase, EC 1.2.1.51, 1.2.4.1, 1.8.1.4, 2.3.1.12
   CoA + NAD+ + Pyruvate → Acetyl-CoA + CO2 + NADH  (cytosol)
   Genes: (CIOKGNMK_02645 and CIOKGNMK_02647) or (CIOKGNMK_02645 and CIOKGNMK_02646 and CIOKGNMK_02647)

5. Phosphoenolpyruvate synthase, EC 2.7.9.2
   ATP + H2O + Pyruvate → AMP + 2 H+ + Phosphoenolpyruvate + Phosphate  (cytosol)
   Genes: CIOKGNMK_03688

6. Glucose-1-phosphatase, EC 3.1.3.10
   D-Glucose 1-phosphate + H2O → D-Glucose + Phosphate  (cytosol)
   Genes: CIOKGNMK_01841 or CIOKGNMK_02470 or CIOKGNMK_03584

7. Hexokinase (D-glucose:ATP), EC 2.7.1.1, 2.7.1.2
   ATP + D-Glucose → ADP + D-Glucose 6-phosphate + H+  (cytosol)
   Genes: CIOKGNMK_00926 or CIOKGNMK_01916 or CIOKGNMK_02442 or CIOKGNMK_03067 or CIOKGNMK_04395 or CIOKGNMK_04771

8. Glucose-6-phosphate phosphatase, EC 3.1.3.58, 3.1.3.9
   D-Glucose 6-phosphate + H2O → D-Glucose + Phosphate  (cytosol)
   Genes: CIOKGNMK_01841 or CIOKGNMK_02298 or CIOKGNMK_02929

9. Glucose-6-phosphate isomerase, EC 5.3.1.9
   D-Glucose 6-phosphate ⇌ D-Fructose 6-phosphate  (cytosol)
   Genes: CIOKGNMK_02260

10. Phosphofructokinase, EC 2.7.1.11
   ATP + D-Fructose 6-phosphate → ADP + D-Fructose 1,6-bisphosphate + H+  (cytosol)
   Genes: CIOKGNMK_00768 or CIOKGNMK_03518

11. Fructose-bisphosphate aldolase, EC 4.1.2.13
   D-Fructose 1,6-bisphosphate ⇌ Dihydroxyacetone phosphate + Glyceraldehyde 3-phosphate  (cytosol)
   Genes: CIOKGNMK_00771 or CIOKGNMK_00902 or CIOKGNMK_01713 or CIOKGNMK_03212 or CIOKGNMK_04070 or CIOKGNMK_04572

12. Triose-phosphate isomerase, EC 5.3.1.1
   Dihydroxyacetone phosphate ⇌ Glyceraldehyde 3-phosphate  (cytosol)
   Genes: CIOKGNMK_00831 or CIOKGNMK_03515

13. Glyceraldehyde-3-phosphate dehydrogenase, EC 1.2.1.12, 1.2.1.59
   Glyceraldehyde 3-phosphate + NAD+ + Phosphate ⇌ 3-Phospho-D-glyceroyl phosphate + H+ + NADH  (cytosol)
   Genes: CIOKGNMK_03116 or CIOKGNMK_03944

14. Glyceraldehyde-3-phosphate dehydrogenase (NAD(P)+) (phosphorylating), EC 1.2.1.13, 1.2.1.59
   3-Phospho-D-glyceroyl phosphate + H+ + NADPH → Glyceraldehyde 3-phosphate + NADP+ + Phosphate  (cytosol)
   Genes: CIOKGNMK_03116

15. Phosphoglycerate kinase, EC 2.7.2.3
   3-Phospho-D-glycerate + ATP ⇌ 3-Phospho-D-glyceroyl phosphate + ADP  (cytosol)
   Genes: CIOKGNMK_04573

16. Fructose-bisphosphatase, EC 3.1.3.11
   D-Fructose 1,6-bisphosphate + H2O → D-Fructose 6-phosphate + Phosphate  (cytosol)
   Genes: CIOKGNMK_02470 or CIOKGNMK_02851 or CIOKGNMK_03511 or CIOKGNMK_04718

17. Glucose-1-phosphatase, EC 3.1.3.10
   D-Glucose 1-phosphate + H2O → D-Glucose + Phosphate  (periplasm)
   Genes: CIOKGNMK_01381 or CIOKGNMK_03117

18. Glucose-1-phosphate adenylyltransferase, EC 2.7.7.27
   ATP + D-Glucose 1-phosphate + H+ → ADPglucose + Diphosphate  (cytosol)
   Genes: CIOKGNMK_02250

19. Phosphoglycerate mutase, EC 5.4.2.1, 5.4.2.11, 5.4.2.12
   D-Glycerate 2-phosphate ⇌ 3-Phospho-D-glycerate  (cytosol)
   Genes: CIOKGNMK_01145 or CIOKGNMK_02555

20. 1,4-alpha-glucan branching enzyme (glycogen -> bglycogen), EC 2.4.1.18
   Glycogen C6H10O5 → Branching glycogen  (cytosol)
   Genes: CIOKGNMK_02252

21. Glycogen debranching enzyme (bglycogen -> glycogen), EC 2.4.1.18
   Branching glycogen → Glycogen C6H10O5  (cytosol)
   Genes: CIOKGNMK_02251